Teichoic acid biosynthesis - Streptococcus agalactiae NGBS061
KEGG pathway sage00552
Organism: Streptococcus agalactiae NGBS061 (Prokaryotes > Bacteria > Bacilli > Streptococcus)
The steps and any description are KEGG's general ones. This genome's genes are matched to them by orthology.
Class: Metabolism > Glycan biosynthesis and metabolism

Reactions:
  CDP-choline + (FucNAc4N)1 (GalNAc)2 (Glc)1 (Rib-ol)1 (P)1 (PP-Und)1 => (Cho)1 (FucNAc4N)1 (GalNAc)2 (Glc)1 (Rib-ol)1 (P)2 (PP-Und)1. CDP-choline + G13199 <=> CMP + G13200 (R12821, EC 2.7.8.-). Catalysed by lipopolysaccharide cholinephosphotransferase: EN72_07860.
  di-trans,poly-cis-Undecaprenyl diphosphate => di-trans,poly-cis-Undecaprenyl phosphate. di-trans,poly-cis-Undecaprenyl diphosphate + H2O <=> di-trans,poly-cis-Undecaprenyl phosphate + Orthophosphate (R05627, EC 3.6.1.27). Catalysed by undecaprenyl-diphosphatase: EN72_00960.
  D-Alanine + (DAG)1 (Glc)2 (GlcNAc)1 (Gro)2 (*)1 (P)2 => (Ala)1 (DAG)1 (Glc)2 (GlcNAc)1 (Gro)2 (*)1 (P)2. ATP + D-Alanine + G13185 <=> AMP + Diphosphate + G13186 (R12812, EC 6.1.1.13). Catalysed by D-alanine--poly(phosphoribitol) ligase subunit 1: EN72_09700; membrane protein involved in D-alanine export: EN72_09695; D-alanine transfer protein: EN72_09685; D-alanine--poly(phosphoribitol) ligase subunit 2: EN72_09690.
  D-Alanine + (DAG)1 (Gal)2 (Glc)1 (Gro)2 (*)1 (P)2 => (Ala)1 (DAG)1 (Gal)2 (Glc)1 (Gro)2 (*)1 (P)2. ATP + D-Alanine + G13192 <=> AMP + Diphosphate + G13193 (R12904, EC 6.1.1.13). Catalysed by D-alanine--poly(phosphoribitol) ligase subunit 1: EN72_09700; membrane protein involved in D-alanine export: EN72_09695; D-alanine transfer protein: EN72_09685; D-alanine--poly(phosphoribitol) ligase subunit 2: EN72_09690.
  UDP-N-acetyl-D-glucosamine + di-trans,poly-cis-Undecaprenyl phosphate => N-Acetyl-alpha-D-glucosaminyl-diphospho-ditrans,octacis-undecaprenol. UDP-N-acetyl-D-glucosamine + di-trans,poly-cis-Undecaprenyl phosphate <=> N-Acetyl-alpha-D-glucosaminyl-diphospho-ditrans,octacis-undecaprenol + UMP (R12859, EC 2.7.8.33). Catalysed by UDP-GlcNAc:undecaprenyl-phosphate/decaprenyl-phosphate GlcNAc-1-phosphate transferase: EN72_00970.
  D-Alanine + alpha-Glycosylated WTA => (Ala)1 (Glc)1 (GlcNAc)1 (Gro)2 (ManNAc)1 (*)1 (P)2 (PP-Und)1. ATP + D-Alanine + alpha-Glycosylated WTA <=> AMP + Diphosphate + G13180 (R12863, EC 6.1.1.13). Catalysed by D-alanine--poly(phosphoribitol) ligase subunit 1: EN72_09700; membrane protein involved in D-alanine export: EN72_09695; D-alanine transfer protein: EN72_09685; D-alanine--poly(phosphoribitol) ligase subunit 2: EN72_09690.
  D-Alanine + beta-Glycosylated WTA => (Ala)1 (Glc)1 (GlcNAc)1 (Gro)1 (ManNAc)1 (Rib-ol)2 (*)1 (P)3 (PP-Und)1. ATP + D-Alanine + beta-Glycosylated WTA <=> AMP + Diphosphate + G13171 (R12867, EC 6.1.1.13). Catalysed by D-alanine--poly(phosphoribitol) ligase subunit 1: EN72_09700; membrane protein involved in D-alanine export: EN72_09695; D-alanine transfer protein: EN72_09685; D-alanine--poly(phosphoribitol) ligase subunit 2: EN72_09690.
  D-Alanine + alpha-O-GlcNAcylated WTA => (Ala)1 (GlcNAc)2 (Gro)2 (ManNAc)1 (Rib-ol)1 (*)1 (P)3 (PP-Und)1. ATP + D-Alanine + alpha-O-GlcNAcylated WTA <=> AMP + Diphosphate + G13175 (R12871, EC 6.1.1.13). Catalysed by D-alanine--poly(phosphoribitol) ligase subunit 1: EN72_09700; membrane protein involved in D-alanine export: EN72_09695; D-alanine transfer protein: EN72_09685; D-alanine--poly(phosphoribitol) ligase subunit 2: EN72_09690.
  D-Alanine + beta-O-GlcNAcylated WTA => (Ala)1 (GlcNAc)2 (Gro)2 (ManNAc)1 (Rib-ol)1 (*)1 (P)3 (PP-Und)1. ATP + D-Alanine + beta-O-GlcNAcylated WTA <=> AMP + Diphosphate + G13177 (R12873, EC 6.1.1.13). Catalysed by D-alanine--poly(phosphoribitol) ligase subunit 1: EN72_09700; membrane protein involved in D-alanine export: EN72_09695; D-alanine transfer protein: EN72_09685; D-alanine--poly(phosphoribitol) ligase subunit 2: EN72_09690.
  D-Alanine + (GlcNAc)2 (Gro)2 (ManNAc)1 (Rib-ol)1 (*)1 (P)3 (PP-Und)1 => (Ala)1 (GlcNAc)2 (Gro)2 (ManNAc)1 (Rib-ol)1 (*)1 (P)3 (PP-Und)1. ATP + D-Alanine + G13178 <=> AMP + Diphosphate + G13179 (R12875, EC 6.1.1.13). Catalysed by D-alanine--poly(phosphoribitol) ligase subunit 1: EN72_09700; membrane protein involved in D-alanine export: EN72_09695; D-alanine transfer protein: EN72_09685; D-alanine--poly(phosphoribitol) ligase subunit 2: EN72_09690.
  Phosphatidylglycerol + Glc2-DAG => GroP-Glc2DAG. Phosphatidylglycerol + Glc2-DAG <=> 1,2-Diacyl-sn-glycerol + GroP-Glc2DAG (R12900, EC 2.7.8.20). Catalysed by lipoteichoic acid synthase: EN72_07675.
  Phosphatidylglycerol + GroP-Glc2DAG => Polyglycerolphosphate lipoteichoic acid. n Phosphatidylglycerol + GroP-Glc2DAG <=> n 1,2-Diacyl-sn-glycerol + Polyglycerolphosphate lipoteichoic acid (R12901). Catalysed by lipoteichoic acid synthase: EN72_07675.
  UDP-D-glucose + 1,2-Diacyl-sn-glycerol => alpha-Glc-DAG. UDP-D-glucose + 1,2-Diacyl-sn-glycerol <=> UDP + alpha-Glc-DAG (R12902, EC 2.4.1.337). Catalysed by 1,2-diacylglycerol 3-alpha-glucosyltransferase: EN72_04295.
  Phosphatidylglycerol + GroP-Gal-Glc-DAG => Polyglycerolphosphate lipoteichoic acid. n Phosphatidylglycerol + GroP-Gal-Glc-DAG <=> n 1,2-Diacyl-sn-glycerol + Polyglycerolphosphate lipoteichoic acid (R12813). Catalysed by lipoteichoic acid synthase: EN72_07675.

Other genes on the map:
  EN72_02200: transporter [K01005; EC 2.7.8.-]
  EN72_03580: LytR family transcriptional regulator [K01005; EC 2.7.8.-]
  EN72_06520: LytR family transcriptional regulator [K01005; EC 2.7.8.-]
